Nucleotide salvage pathway in Citrobacter youngae ATCC 29220
Subsystem of AGORA 1.03 Citrobacter youngae ATCC 29220, a genome-scale metabolic model of Citrobacter youngae ATCC 29220. It holds 4 reactions and 4 genes.

- Adenine + 5-Phospho-alpha-D-ribose 1-diphosphate => AMP + Diphosphate in the cytosol. Adenine Phosphoribosyltransferase (EC 2.4.2.7, 2.4.2.8), encoded by 500640.5.peg.3006.
- Guanine + 5-Phospho-alpha-D-ribose 1-diphosphate => GMP + Diphosphate in the cytosol. Guanine Phosphoribosyltransferase (EC 2.4.2.22, 2.4.2.7, 2.4.2.8), encoded by 500640.5.peg.2593 or 500640.5.peg.927.
- Hypoxanthine + 5-Phospho-alpha-D-ribose 1-diphosphate => IMP + Diphosphate in the cytosol. Hypoxanthine Phosphoribosyltransferase (Hypoxanthine) (EC 2.4.2.8), encoded by 500640.5.peg.927.
- 5-Phospho-alpha-D-ribose 1-diphosphate + uracil => Diphosphate + UMP in the cytosol. uracil phosphoribosyltransferase (EC 2.4.2.9), encoded by 500640.5.peg.2742.